765963.4 (emmamglass/PATHGENN): Terpenoid backbone biosynthesis
Organism: Helicobacter pylori PeCan4
10 reactions and 9 genes.
The model file names no subsystems; reactions are grouped by the subsystem or pathway that their identifiers have in BiGG, VMH, KEGG or MetaCyc, so a group may be only a fragment of its pathway.
Identifiers like hpc:HPPC_07035 are KEGG genes, often of other species, which seem to stand in for this genome's matching genes.

- 4--cytidine5-diphospho-2-C-methyl-D-erythritol + ATP <-> 2-phospho-4--cytidine5-diphospho-2-C-methyl-D-erythritol + ADP + H+ in the cytosol. Cdp-Me Kinase (EC 2.7.1.148), encoded by hpc:HPPC_07035.
- 2-C-methyl-D-erythritol4-phosphate + NADP <-> NADPH + H+ + 1-deoxy-D-xylulose5-phosphate in the cytosol. 1-Deoxy-D-xylulose-5-phosphate isomeroreductase (EC 1.1.1.267), encoded by hpc:HPPC_01080.
- 2-C-methyl-D-erythritol2-4-cyclodiphosphate + 2 H+ + 2 Reducedferredoxin <-> H2O + 1-Hydroxy-2-methyl-2-butenyl 4-diphosphate + 2 Oxidizedferredoxin in the cytosol. (E)-4-hydroxy-3-methylbut-2-en-1-yl-diphosphate:oxidized ferredoxin (EC 1.17.7.1), encoded by hpc:HPPC_03155.
- 1-Hydroxy-2-methyl-2-butenyl 4-diphosphate + NADH + H+ -> DMAPP + H2O + NAD in the cytosol. (E)-4-hydroxy-3-methylbut-2-en-1-yl diphosphate reductase (EC 1.17.1.2), encoded by hpl:HPB8_451 or piv:NCTC13079_00754.
- Isopentenyldiphosphate + DMAPP -> PPi + H+ + Geranyldiphosphate in the cytosol. (2E,6E)-farnesyl diphosphate synthetase (EC 2.5.1.1), encoded by hpc:HPPC_04680.
- Geranyldiphosphate + Isopentenyldiphosphate -> Farnesyldiphosphate + PPi + H+ in the cytosol. (2E,6E)-farnesyl diphosphate synthase (EC 2.5.1.10), encoded by hpc:HPPC_04680.
- 5 Isopentenyldiphosphate + Farnesyldiphosphate -> Farnesylfarnesylgeraniol + 5 PPi + 5 H+ in the cytosol. (2E,6E)-Farnesyl-Diphosphate:Isopentenyl-Diphosphate Farnesyltranstransferase (Adding 5 Isopentenyl Units) (EC 2.5.1.90), encoded by hpc:HPPC_01215.
- NADPH + H+ + 1-Hydroxy-2-methyl-2-butenyl 4-diphosphate -> NADP + Isopentenyldiphosphate + H2O in the cytosol. (E)-4-hydroxy-3-methylbut-2-en-1-yl diphosphate reductase (EC 1.17.1.2), encoded by hpl:HPB8_451 or piv:NCTC13079_00754.
- trans,trans,cis-Geranylgeranyl diphosphate + 7 Isopentenyldiphosphate -> Bactoprenyl diphosphate + 7 PPi + 7 H+ in the cytosol. Di-Trans,Poly-Cis-Decaprenyl-Diphosphate:Isopentenyl-Diphosphate (EC 2.5.1.31), encoded by hhq:HPSH169_06065.
- CMP + 2-C-methyl-D-erythritol2-4-cyclodiphosphate -> 2-phospho-4--cytidine5-diphospho-2-C-methyl-D-erythritol in the cytosol. 2-C-methyl-D-erythritol 2,4-cyclodiphosphate synthase (EC 4.6.1.12), encoded by hpc:HPPC_02155.

Genes: hpl:HPB8_451, piv:NCTC13079_00754, hpc:HPPC_07035, hpc:HPPC_04680, hhq:HPSH169_06065, hpc:HPPC_01215, hpc:HPPC_01080, hpc:HPPC_03155, hpc:HPPC_02155